One subsystem of AAA278I18 (joshamilton/Hamilton_acI_2017), a genome-scale metabolic model of an organism or community that the file does not name: 16 reactions and 15 genes.
The model file names no subsystems; reactions are grouped by the subsystem or pathway that their identifiers have in BiGG, VMH, KEGG or MetaCyc, so a group may be only a fragment of its pathway.

1. Carbamoyl-phosphate:L-aspartate carbamoyltransferase, EC 2.1.3.2
   L-Aspartate + Carbamoylphosphate => N-Carbamoyl-L-aspartate  (cytosol)
   Genes: AAA278I18_CDS_1078

2. (S)-Dihydroorotate amidohydrolase, EC 3.5.2.3
   S-Dihydroorotate <=> N-Carbamoyl-L-aspartate  (cytosol)
   Genes: AAA278I18_CDS_1079

3. ATP:thymidine 5'-phosphotransferase, EC 2.7.1.21
   Thymidine <=> dTMP  (cytosol)
   Genes: AAA278I18_CDS_1102

4. Cytidine aminohydrolase, EC 3.5.4.5
   Cytidine => Uridine  (cytosol)
   Genes: AAA278I18_CDS_1810

5. (S)-Dihydroorotate:oxygen oxidoreductase, EC 1.3.3.1, 1.3.98.1
   S-Dihydroorotate => Orotate  (cytosol)
   Genes: AAA278I18_CDS_1082 and AAA278I18_CDS_1083

6. Orotidine-5'-phosphate:pyrophosphate phosphoribosyltransferase, EC 2.4.2.10
   PRPP + Orotate => Orotidylic acid  (cytosol)
   Genes: AAA278I18_CDS_1351

7. Orotidine-5'-phosphate carboxy-lyase, EC 4.1.1.23
   Orotidylic acid => UMP  (cytosol)
   Genes: AAA278I18_CDS_1084

8. Deoxycytidine aminohydrolase, EC 3.5.4.14, 3.5.4.5
   Deoxycytidine => Deoxyuridine  (cytosol)
   Genes: AAA278I18_CDS_1810

9. ATP:deoxyuridine 5'-phosphotransferase, EC 2.7.1.21
   Deoxyuridine <=> dUMP  (cytosol)
   Genes: AAA278I18_CDS_1102

10. deoxyuridine:orthophosphate 2-deoxy-D-ribosyltransferase, EC 2.4.2.1, 2.4.2.23, 2.4.2.3
   Deoxyuridine <=> Uracil + deoxyribose-1-phosphate  (cytosol)
   Genes: AAA278I18_CDS_1817

11. UMP:pyrophosphate phosphoribosyltransferase, EC 2.4.2.9
   Uracil + PRPP => UMP  (cytosol)
   Genes: AAA278I18_CDS_1077 and AAA278I18_CDS_1077

12. Uracil hydro-lyase (adding D-ribose 5-phosphate), EC 3.2.-.-, 4.2.1.70
   Uracil + ribose-5-phosphate => Pseudouridine 5'-phosphate  (cytosol)
   Genes: (unknown gene and AAA278I18_CDS_1017) or unknown genes and AAA278I18_CDS_1759 and unknown genes

13. Thymidine:orthophosphate deoxyribosyltransferase, EC 2.4.2.2, 2.4.2.4
   Thymidine <=> Thymine + deoxyribose-1-phosphate  (cytosol)
   Genes: AAA278I18_CDS_1811

14. dCTP aminohydrolase, EC 3.5.4.13
   dCTP => dUTP  (cytosol)
   Genes: AAA278I18_CDS_1395

15. TRDR, EC 1.6.4.5, 1.8.1.9
   trdox <=> trdrd  (cytosol)
   Genes: AAA278I18_CDS_1378

16. CTP aminohydrolase, EC 3.5.4.13
   CTP => UTP  (cytosol)
   Genes: AAA278I18_CDS_1395

Genes: AAA278I18_CDS_1078, AAA278I18_CDS_1102, AAA278I18_CDS_1084, AAA278I18_CDS_1810, AAA278I18_CDS_1077, AAA278I18_CDS_1017, AAA278I18_CDS_1759, AAA278I18_CDS_1082, AAA278I18_CDS_1083, AAA278I18_CDS_1079, AAA278I18_CDS_1811, AAA278I18_CDS_1395, AAA278I18_CDS_1378, AAA278I18_CDS_1351, AAA278I18_CDS_1817

Subsystem: Pyrimidine metabolism